One subsystem of Methanosarcina_barkeri_str._fusaro_SEED_model (dengxiao01/model_contorl), a genome-scale metabolic model of Methanosarcina barkeri str. Fusaro: 3 reactions.
The model file names no subsystems; reactions are grouped by the subsystem or pathway that their identifiers have in BiGG, VMH, KEGG or MetaCyc, so a group may be only a fragment of its pathway.

reaction | equation | compartment | EC | gene rule | PMID
mnxr108820c3 | (S)-2-amino-6-oxoheptanedioate -> H(+) + (S)-2,3,4,5-tetrahydrodipicolinate + H2O | cytoplasm | 3.5.99.- | none (spontaneous) | -
mnxr147821c3 | ATP + meso-2,6-diaminoheptanedioate + UDP-N-acetyl-alpha-D-muramoyl-L-alanyl-D-glutamate -> UDP-N-acetyl-alpha-D-muramoyl-L-alanyl-gamma-D-glutamyl-meso-2,6-diaminoheptanedioate + H(+) + ADP + phosphate | cytoplasm | 6.3.2.13 | - | -
mnxr148841c3 | D-alanyl-D-alanine + UDP-N-acetyl-alpha-D-muramoyl-L-alanyl-gamma-D-glutamyl-meso-2,6-diaminoheptanedioate + ATP -> ADP + UDP-N-acetylmuramoyl-L-alanyl-D-glutamyl-6-carboxy-L-lysyl-D-alanyl- D-alanine + phosphate | cytoplasm | 6.3.2.10, 6.3.2.15 | - | -

Subsystem: Lysine biosynthesis